1338035.3 (emmamglass/PATHGENN): Biotin metabolism
Organism: Campylobacter jejuni 32488
7 reactions and 7 genes.
The model file names no subsystems; reactions are grouped by the subsystem or pathway that their identifiers have in BiGG, VMH, KEGG or MetaCyc, so a group may be only a fragment of its pathway.
Identifiers like cjz:M635_05830 are KEGG genes, often of other species, which seem to stand in for this genome's matching genes.

1. 6-Carboxyhexanoyl-Coa:L-Alanine C-Carboxyhexanoyltransferase (Decarboxylating) (rxn02297_c), EC 2.3.1.47
   L-Alanine + Pimeloyl-CoA + H+ <=> 8-Amino-7-oxononanoate + CoA + CO2  (cytosol)
   Genes: cjz:M635_05830

2. 7,8-diaminonanoate transaminase (rxn27779_c), EC 2.6.1.62
   S-Adenosyl-L-methionine + 8-Amino-7-oxononanoate <=> S-Adenosyl-4-methylthio-2-oxobutanoate + 7-8-Diaminononanoate  (cytosol)
   Genes: cjz:M635_05835

3. 7,8-Diaminononanoate:carbon-dioxide cyclo-ligase (rxn27785_c), EC 6.3.3.3
   7-8-Diaminononanoate + ATP + CO2 => Dethiobiotin + ADP + Phosphate + 3 H+  (cytosol)
   Genes: cje:Cj0308c

4. S-Adenosyl-L-Methionine:Malonyl-Coa O-Methyltransferase (rxn16385_c), EC 2.1.1.197
   S-Adenosyl-L-methionine + Malonyl-CoA <=> Malonyl-CoA methyl ester + S-Adenosyl-homocysteine  (cytosol)
   Genes: cjz:M635_05820 or kpul:GXN76_01950

5. Biotin:CoA ligase (AMP-forming) (rxn00792_c), EC 6.2.1.11, 6.3.4.10, 6.3.4.11
   BIOT + ATP => Biotinyl-5-AMP + PPi  (cytosol)
   Genes: cje:Cj0099

6. Biotinyl-5'-AMP:apo-[carboxylase] ligase (AMP-forming) (rxn06864_c), EC 6.3.4.10, 6.3.4.11, 6.3.4.15
   Apo-[carboxylase] + Biotinyl-5-AMP <=> AMP + 2 H+ + Holo-[carboxylase]  (cytosol)
   Genes: cje:Cj0099

7. Pimelyl-[Acyl-Carrier Protein] Methyl Ester Hydrolase (rxn16573_c), EC 3.1.1.85
   O-[S-(6-methoxycarbonylhexanoyl)pantetheine-4'-phosphoryl]-L-serine(1-) residue + H2O <=> 7-Hydroxy-7-oxoheptanoyl-[acyl-carrier protein] + Methanol  (cytosol)
   Genes: cjz:M635_05825

Genes: cjz:M635_05830, cjz:M635_05820, kpul:GXN76_01950, cje:Cj0308c, cje:Cj0099, cjz:M635_05825, cjz:M635_05835